Fatty acid biosynthesis in Sinorhizobium meliloti 1021
Subsystem of Sinorhizobium_meliloti_1021_SEED_model (Unsaif/metabolic_modelling_advancements), a genome-scale metabolic model of Sinorhizobium meliloti 1021. It holds 38 reactions and 37 genes.
The model file names no subsystems; reactions are grouped by the subsystem or pathway that their identifiers have in BiGG, VMH, KEGG or MetaCyc, so a group may be only a fragment of its pathway.

reaction | equation | compartment | EC | gene rule | PMID
rxn05330_c0: (3R)-3-Hydroxybutanoyl-[acyl-carrier-protein] hydro-lyase | D-3-Hydroxyhexanoyl-[acp] <=> H2O + (2E)-Hexenoyl-[acp] | cytosol_0 | 2.3.1.86 | smc02092 or smc00328 | -
rxn05357_c0: Hexanoyl-[acyl-carrier protein]:oxoacyl- and enoyl-reducing and | H+ + (2E)-Hexenoyl-[acp] + NADPH => NADP + Hexanoyl-ACP | cytosol_0 | 1.3.1.10 | smb20493 | -
rxn05350_c0: hexanoyl-[acyl-carrier protein]:malonyl-[acyl-carrier-protein] | H+ + Hexanoyl-ACP + Malonyl-acyl-carrierprotein- => ACP + CO2 + 3-oxooctanoyl-acp | cytosol_0 | 2.3.1.86 | (smc01785 and (smc00574 or smc04273 or smc04275)) or smc00327 | -
rxn05341_c0: (3R)-3-Hydroxyoctanoyl-[acyl-carrier-protein]:NADP+ oxidoreductase | (R)-3-Hydroxyoctanoyl-[acyl-carrier protein] + NADP <=> H+ + 3-oxooctanoyl-acp + NADPH | cytosol_0 | 2.3.1.86 | smc02522 or smc00778 or smc00264 or smb20871 or sma1629 or sma1398 or smc02037 or smc00372 or smc01157 or smc00136 or smc01571 or sma2019 or smc00572 or smc04391 or smc02041 or smb21474 or sma2165 or sma1367 or smb20210 or smc01991 or sma1629 or smc00268 or smc00880 | -
rxn05345_c0: dodecanoyl-[acyl-carrier-protein]:malonyl-[acyl-carrier-protein] | H+ + Malonyl-acyl-carrierprotein- + Dodecanoyl-ACP <=> ACP + CO2 + 3-oxotetradecanoyl-acp | cytosol_0 | 2.3.1.86 | (smc01785 and (smc00574 or smc04273 or smc04275)) or smc00327 | -
rxn05342_c0: (3R)-3-Hydroxytetradecanoyl-[acyl-carrier-protein]:NADP+ | HMA + NADP <=> H+ + 3-oxotetradecanoyl-acp + NADPH | cytosol_0 | 2.3.1.86 | smc02522 or smc00778 or smc00264 or smb20871 or sma1629 or sma1398 or smc02037 or smc00372 or smc01157 or smc00136 or smc01571 or sma2019 or smc00572 or smc04391 or smc02041 or smb21474 or sma2165 or sma1367 or smb20210 or smc01991 or sma1629 or smc00268 or smc00880 | -
rxn05349_c0: acetyl-CoA:[acyl-carrier-protein] S-acetyltransferase | ACP + Acetyl-CoA <=> CoA + Acetyl-ACP | cytosol_0 | 2.3.1.86 | (smc01785 and (smc00574 or smc04273 or smc04275)) or smc00327 | -
rxn05347_c0: Acyl-[acyl-carrier-protein]:malonyl-[acyl-carrier-protein] | H+ + Malonyl-acyl-carrierprotein- + Acetyl-ACP <=> ACP + CO2 + Acetoacetyl-ACP | cytosol_0 | 2.3.1.86 | (smc01785 and (smc00574 or smc04273 or smc04275)) or smc00327 | -
rxn05339_c0: (3R)-3-Hydroxybutanoyl-[acyl-carrier protein]:NADP+ oxidoreductase | NADP + (R)-3-Hydroxybutanoyl-[acyl-carrier protein] <=> H+ + Acetoacetyl-ACP + NADPH | cytosol_0 | 2.3.1.86 | smc02522 or smc00778 or smc00264 or smb20871 or sma1629 or sma1398 or smc02037 or smc00372 or smc01157 or smc00136 or smc01571 or sma2019 or smc00572 or smc04391 or smc02041 or smb21474 or sma2165 or sma1367 or smb20210 or smc01991 or sma1629 or smc00268 or smc00880 | -
rxn05465: malonyl-ACP:[acyl-carrier-protein] transferase | Malonyl-CoA + ACP <=> CoA + Malonyl-acyl-carrierprotein- | cytosol_0 | 2.3.1.39, 2.3.1.85, 2.3.1.86 | smc00571 | -
rxn05346_c0: butyryl-[acyl-carrier protein]:malonyl-[acyl-carrier-protein] | Butyryl-ACP + H+ + Malonyl-acyl-carrierprotein- => ACP + CO2 + 3-Oxohexanoyl-[acp] | cytosol_0 | 2.3.1.86 | (smc01785 and (smc00574 or smc04273 or smc04275)) or smc00327 | -
rxn05337_c0: (3R)-3-Hydroxyhexanoyl-[acyl-carrier-protein]:NADP+ oxidoreductase | NADP + D-3-Hydroxyhexanoyl-[acp] <=> H+ + 3-Oxohexanoyl-[acp] + NADPH | cytosol_0 | 2.3.1.86 | smc02522 or smc00778 or smc00264 or smb20871 or sma1629 or sma1398 or smc02037 or smc00372 or smc01157 or smc00136 or smc01571 or sma2019 or smc00572 or smc04391 or smc02041 or smb21474 or sma2165 or sma1367 or smb20210 or smc01991 or sma1629 or smc00268 or smc00880 | -
rxn05348_c0: Decanoyl-[acyl-carrier protein]:malonyl-[acyl-carrier-protein] | Decanoyl-ACP + H+ + Malonyl-acyl-carrierprotein- => 3-oxododecanoyl-acp + ACP + CO2 | cytosol_0 | 2.3.1.86 | (smc01785 and (smc00574 or smc04273 or smc04275)) or smc00327 | -
rxn05340_c0: (3R)-3-Hydroxydodecanoyl-[acyl-carrier-protein]:NADP+ oxidoreductase | NADP + D-3-Hydroxydodecanoyl-[acp] <=> 3-oxododecanoyl-acp + H+ + NADPH | cytosol_0 | 2.3.1.86 | smc02522 or smc00778 or smc00264 or smb20871 or sma1629 or sma1398 or smc02037 or smc00372 or smc01157 or smc00136 or smc01571 or sma2019 or smc00572 or smc04391 or smc02041 or smb21474 or sma2165 or sma1367 or smb20210 or smc01991 or sma1629 or smc00268 or smc00880 | -
rxn05344_c0: Tetradecanoyl-[acyl-carrier protein]:malonyl-[acyl-carrier-protein] | H+ + Malonyl-acyl-carrierprotein- + Myristoyl-ACP => ACP + 3-oxohexadecanoyl-acp + CO2 | cytosol_0 | 2.3.1.86 | (smc01785 and (smc00574 or smc04273 or smc04275)) or smc00327 | -
rxn05336_c0: (3R)-3-Hydroxypalmitoyl-[acyl-carrier-protein]:NADP+ oxidoreductase | R-3-hydroxypalmitoyl-acyl-carrierprotein- + NADP <=> 3-oxohexadecanoyl-acp + H+ + NADPH | cytosol_0 | 2.3.1.86 | smc02522 or smc00778 or smc00264 or smb20871 or sma1629 or sma1398 or smc02037 or smc00372 or smc01157 or smc00136 or smc01571 or sma2019 or smc00572 or smc04391 or smc02041 or smb21474 or sma2165 or sma1367 or smb20210 or smc01991 or sma1629 or smc00268 or smc00880 | -
rxn05343_c0: Octanoyl-[acyl-carrier protein]:malonyl-[acyl-carrier-protein] | H+ + Malonyl-acyl-carrierprotein- + Octanoyl-ACP => ACP + CO2 + 3-oxodecanoyl-acp | cytosol_0 | 2.3.1.86 | (smc01785 and (smc00574 or smc04273 or smc04275)) or smc00327 | -
rxn05338_c0: (3R)-3-Hydroxydecanoyl-[acyl-carrier-protein]:NADP+ oxidoreductase | (R)-3-Hydroxydecanoyl-[acyl-carrier protein] + NADP <=> H+ + 3-oxodecanoyl-acp + NADPH | cytosol_0 | 2.3.1.86 | smc02522 or smc00778 or smc00264 or smb20871 or sma1629 or sma1398 or smc02037 or smc00372 or smc01157 or smc00136 or smc01571 or sma2019 or smc00572 or smc04391 or smc02041 or smb21474 or sma2165 or sma1367 or smb20210 or smc01991 or sma1629 or smc00268 or smc00880 | -
rxn05326_c0: Hexanoyl-[acyl-carrier protein]:malonyl-CoA | H+ + NADH + (2E)-Hexenoyl-[acp] => Hexanoyl-ACP + NAD | cytosol_0 | 1.3.1.9 | smc00005 or smc00326 | -
rxn05335_c0: (3R)-3-Hydroxypalmitoyl-[acyl-carrier-protein] hydro-lyase | HMA <=> (2E)-Tetradecenoyl-[acp] + H2O | cytosol_0 | 2.3.1.86 | smc02092 or smc00328 | -
rxn05351_c0: Tetradecanoyl-[acyl-carrier protein]:malonyl-CoA | NADP + Myristoyl-ACP <=> H+ + (2E)-Tetradecenoyl-[acp] + NADPH | cytosol_0 | 1.3.1.10 | smb20493 | -
rxn05323_c0: Tetradecanoyl-[acyl-carrier protein]:malonyl-CoA | H+ + (2E)-Tetradecenoyl-[acp] + NADH => NAD + Myristoyl-ACP | cytosol_0 | 1.3.1.9 | smc00005 or smc00326 | -
rxn05334_c0: (3R)-3-Hydroxybutanoyl-[acyl-carrier-protein] hydro-lyase | (R)-3-Hydroxyoctanoyl-[acyl-carrier protein] <=> (2E)-Octenoyl-[acp] + H2O | cytosol_0 | 2.3.1.86 | smc00328 or smc02092 | -
rxn05325_c0: Octanoyl-[acyl-carrier protein]:malonyl-CoA | (2E)-Octenoyl-[acp] + H+ + NADH => Octanoyl-ACP + NAD | cytosol_0 | 1.3.1.9 | smc00005 or smc00326 | -
rxn05352_c0: Octanoyl-[acyl-carrier protein]:malonyl-CoA | (2E)-Octenoyl-[acp] + H+ + NADPH => NADP + Octanoyl-ACP | cytosol_0 | 1.3.1.10 | smb20493 | -
rxn05329_c0: (3R)-3-Hydroxybutanoyl-[acyl-carrier-protein] hydro-lyase | (R)-3-Hydroxybutanoyl-[acyl-carrier protein] <=> H2O + But-2-enoyl-[acyl-carrier protein] | cytosol_0 | 4.2.1.58 | smc02092 or smc00328 | -
rxn05322_c0: Butyryl-[acyl-carrier protein]:malonyl-CoA | H+ + NADH + But-2-enoyl-[acyl-carrier protein] => Butyryl-ACP + NAD | cytosol_0 | 1.3.1.9 | smc00005 or smc00326 | -
rxn05353_c0: Butyryl-[acyl-carrier protein]:malonyl-CoA | H+ + But-2-enoyl-[acyl-carrier protein] + NADPH => Butyryl-ACP + NADP | cytosol_0 | 1.3.1.10 | smb20493 | -
rxn05333_c0: (3R)-3-Hydroxybutanoyl-[acyl-carrier-protein] hydro-lyase | (R)-3-Hydroxydecanoyl-[acyl-carrier protein] <=> (2E)-Decenoyl-[acp] + H2O | cytosol_0 | 2.3.1.86 | smc00328 or smc02092 | -
rxn05356_c0: Decanoyl-[acyl-carrier protein]:malonyl-CoA | (2E)-Decenoyl-[acp] + H+ + NADPH => Decanoyl-ACP + NADP | cytosol_0 | 1.3.1.10 | smb20493 | -
rxn05327_c0: Decanoyl-[acyl-carrier protein]:malonyl-CoA | (2E)-Decenoyl-[acp] + H+ + NADH => Decanoyl-ACP + NAD | cytosol_0 | 1.3.1.9 | smc00005 or smc00326 | -
rxn00947_c0: Palmitate:CoA ligase (AMP-forming) | H+ + ATP + Palmitate + CoA => Palmitoyl-CoA + AMP + PPi | cytosol_0 | 6.2.1.3 | smc00592 or smc02162 or smc00965 or smc00261 | -
rxn05332_c0: (3R)-3-Hydroxypalmitoyl-[acyl-carrier-protein] hydro-lyase | R-3-hydroxypalmitoyl-acyl-carrierprotein- <=> H2O + (2E)-Hexadecenoyl-[acp] | cytosol_0 | 2.3.1.86 | smc00328 or smc02092 | -
rxn05328_c0: Hexadecanoyl-[acyl-carrier protein]:malonyl-CoA | H+ + NADH + (2E)-Hexadecenoyl-[acp] => hexadecanoyl-acp + NAD | cytosol_0 | 1.3.1.9 | smc00005 or smc00326 | -
rxn05354_c0: Hexadecanoyl-[acyl-carrier protein:malonyl-CoA | H+ + (2E)-Hexadecenoyl-[acp] + NADPH => NADP + hexadecanoyl-acp | cytosol_0 | 1.3.1.10 | smb20493 | -
rxn05331_c0: (3R)-3-Hydroxybutanoyl-[acyl-carrier-protein] hydro-lyase | D-3-Hydroxydodecanoyl-[acp] <=> H2O + (2E)-Dodecenoyl-[acp] | cytosol_0 | 2.3.1.86 | smc02092 or smc00328 | -
rxn05324_c0: Dodecanoyl-[acyl-carrier protein]:malonyl-CoA | H+ + (2E)-Dodecenoyl-[acp] + NADH => Dodecanoyl-ACP + NAD | cytosol_0 | 1.3.1.9 | smc00005 or smc00326 | -
rxn05355_c0: Dodecanoyl-[acyl-carrier protein]: malonyl-CoA | H+ + (2E)-Dodecenoyl-[acp] + NADPH => NADP + Dodecanoyl-ACP | cytosol_0 | 1.3.1.10 | smb20493 | -